# Dioxin degradation - Rhodococcus sp. JS3073
KEGG pathway rhjs00621
Organism: Rhodococcus sp. JS3073 (Prokaryotes > Bacteria > Actinomycetota > Rhodococcus)
Genes are placed on KEGG's reference pathway by orthology. The organism may not use every step.
Only part of this genome's gene assignments is listed here.
Class: Metabolism > Xenobiotics biodegradation and metabolism

Reactions
- 2-Hydroxy-2,4-pentadienoate => 4-Hydroxy-2-oxopentanoate. 2-Hydroxy-2,4-pentadienoate + H2O <=> 4-Hydroxy-2-oxopentanoate (R02601, EC 4.2.1.80). Catalysed by 2-keto-4-pentenoate hydratase: OYT95_07665.
- 4-Hydroxy-2-oxopentanoate => Pyruvate + Acetaldehyde. Acetaldehyde + Pyruvate <=> 4-Hydroxy-2-oxopentanoate (R00750, EC 4.1.3.39). Catalysed by 4-hydroxy 2-oxovalerate aldolase: dmpG (OYT95_07655), dmpG (OYT95_14250), dmpG (OYT95_37775), dmpG (OYT95_41040).
- Acetaldehyde => Acetyl-CoA. Acetaldehyde + CoA + NAD+ <=> Acetyl-CoA + NADH + H+ (R00228, EC 1.2.1.10). Catalysed by acetaldehyde dehydrogenase: OYT95_14255.
- gamma-Oxalocrotonate => 2-Hydroxy-2,4-pentadienoate. gamma-Oxalocrotonate <=> 2-Hydroxy-2,4-pentadienoate + CO2 (R02602, EC 4.1.1.77). Catalysed by 2-oxo-3-hexenedioate decarboxylase: OYT95_20835, OYT95_41045.
